One subsystem of AGORA2 Bacteroides fragilis CL05T12C13, a genome-scale metabolic model of Bacteroides fragilis CL05T12C13, version 2.01: 12 reactions and 33 genes.

1. 3, 4-Dihydroxyphenylethyleneglycol:NAD+ Oxidoreductase, EC 1.1.1.1
   3,4-Dihydroxymandelaldehyde + H+ + NADH <=> 3,4-Dihydroxyphenylethyleneglycol + NAD+  (cytosol)
   Genes: WP_005800851.1 or HMPREF1080_RS14825 or WP_005788268.1 or HMPREF1080_RS14820
   Rhea 31150; KEGG R04880; MetaNetX MNXR94833

2. 2-hydroxyhepta-2,4-diene-1,7-dioate isomerase, EC 4.1.1.68
   2-Hydroxyhepta-2-4-dienedioate <=> 2-Oxohept-3-ene-1,7-dioate  (cytosol)
   Genes: WP_005799130.1
   MetaNetX MNXR85184

3. Arogenate dehydrogenase (NAD+), EC 1.3.1.43
   L-Arogenate + NAD+ <=> CO2 + NADH + L-tyrosine  (cytosol)
   Genes: 997881.3.3920_24.peg
   MetaNetX MNXR7251

4. 2-iminoacetate synthase
   S-Adenosyl-L-methionine + NADPH + L-tyrosine <=> 5-Deoxyadenosine + H+ + Iminoglycine + L-methionine + NADP+ + p-Cresol  (cytosol)
   Genes: 997881.3.4324.peg

5. Tyrosine Transaminase, EC 2.6.1.1, 2.6.1.5, 2.6.1.57, 2.6.1.9
   2-Oxoglutarate + L-tyrosine <=> 3-(4-hydroxyphenyl)pyruvate + L-glutamate  (cytosol)
   Genes: 997881.3.1535_21.peg or 997881.3.2283_21.peg or 997881.3.2574_20.peg or 997881.3.3784_21.peg or 997881.3.3922_21_16.peg or 997881.3.3922_21_16.peg or 997881.3.571_21.peg
   KEGG R00734; MetaNetX MNXR105000

6. indolepyruvate ferredoxin oxidoreductase (hydroxyphenylpyvurate), EC 1.2.7.8
   3-(4-hydroxyphenyl)pyruvate + CoA + Oxidized ferredoxin + H+ <=> CO2 + Reduced ferredoxin + 4-Hydroxyphenylacetyl-CoA  (cytosol)

7. phenylacetate-CoA ligase (hydroxyphenylacetate), EC 6.2.1.-
   4-hydroxyphenylacetate + ATP + CoA <=> AMP + 4-Hydroxyphenylacetyl-CoA + Diphosphate  (cytosol)

8. 3-Maleylpyruvate cis-trans-isomerase
   Maleylpyruvate <=> 3-Fumarylpyruvate  (cytosol)
   Genes: WP_005791914.1 or HMPREF1080_RS03580 or WP_005790721.1 or WP_005804244.1 or WP_005791853.1 or WP_005787219.1 or WP_005801192.1 or WP_005803854.1

9. prephenate dehydrogenase, EC 1.3.1.12
   NAD+ + Prephenate => 3-(4-hydroxyphenyl)pyruvate + CO2 + NADH  (cytosol)
   Genes: 997881.3.3920_24.peg
   MetaNetX MNXR4402

10. PrephenateNADP+ oxidoreductase(decarboxylating), EC 1.3.1.13
   NADP+ + Prephenate => 3-(4-hydroxyphenyl)pyruvate + CO2 + NADPH  (cytosol)
   Genes: HMPREF1080_RS03420
   MetaNetX MNXR4403

11. ATP:[protein]-L-tyrosine O-phosphotransferase (receptor-type)
   ATP + H+ + Protein tyrosine <=> Protein Tyrosine Phosphate + ADP  (cytosol)
   Genes: WP_005786905.1 or WP_005800127.1 or WP_005800936.1 or WP_005798353.1 or WP_005801926.1 or WP_005802755.1 or WP_005801135.1 or WP_017141727.1 or WP_005791903.1 or WP_005784497.1

12. Catechol O-Methyltransferase, EC 2.1.1.6
   S-Adenosyl-L-methionine + Tyramine => N-methyltyraminium + S-Adenosyl-L-homocysteine + H+  (cytosol)
   Genes: HMPREF1080_RS06725
   MetaNetX MNXR7608

Genes: 997881.3.4324.peg, WP_005800851.1, HMPREF1080_RS14825, WP_005788268.1, HMPREF1080_RS14820, WP_005799130.1, 997881.3.3920_24.peg, WP_005791914.1, HMPREF1080_RS03580, WP_005790721.1, WP_005804244.1, WP_005791853.1, WP_005787219.1, WP_005801192.1, WP_005803854.1, HMPREF1080_RS03420, WP_005786905.1, WP_005800127.1, WP_005800936.1, WP_005798353.1, WP_005801926.1, WP_005802755.1, WP_005801135.1, WP_017141727.1, WP_005791903.1, WP_005784497.1, HMPREF1080_RS06725, 997881.3.1535_21.peg, 997881.3.2283_21.peg, 997881.3.2574_20.peg, 997881.3.3784_21.peg, 997881.3.3922_21_16.peg, 997881.3.571_21.peg

Subsystem: Tyrosine metabolism